2-Acyl-sn-glycero-3-phosphoglycerol (N-C18:1) metabolism (SMP0695144)

Organism: Burkholderia cepacia GG4
Category: Metabolite Pathway / Metabolic
Propagated by homology from SMP0653543

Summary:
The metabolism of 1-Acyl-sn-glycero-3-phosphoethanolamine compounds represents a tightly coordinated sequence of biosynthetic and degradative processes that connect lipid metabolism with central carbon pathways such as glycolysis. The pathway typically begins with the formation of glycerol 3-phosphate, generated through the NADPH-dependent reduction of dihydroxyacetone phosphate (DHAP) by glycerol-3-phosphate dehydrogenase, linking the lipid pathway to glycolytic intermediates. This glycerol 3-phosphate then serves as a foundational scaffold for phospholipid biosynthesis. In the first acylation step, glycerol-3-phosphate acyltransferase transfers an acyl group from a corresponding acyl-CoA (such as lauroyl-, myristoyl-, or palmitoyl-CoA) to the sn-1 position, producing a lysophosphatidic acid (LysoPA) species. A second acyl chain, typically unsaturated, is added at the sn-2 position by 1-acylglycerol-3-phosphate O-acyltransferase, forming a fully acylated phosphatidic acid (PA). This PA is then activated by CDP-diglyceride synthetase using cytidine triphosphate (CTP) to yield CDP-diacylglycerol (CDP-DG), a key intermediate in the biosynthesis of phospholipids. Through the action of phosphatidylserine synthase, L-serine is incorporated to form phosphatidylserine (PS), which is subsequently decarboxylated by phosphatidylserine decarboxylase to produce phosphatidylethanolamine (PE). This PE can then undergo N-acylation of its ethanolamine headgroup, catalyzed by phospholipase A1, which transfers an additional acyl group (often saturated) from an acyl-CoA to form 1-Acyl-sn-glycero-3-phosphoethanolamine (N-acyl-PE). At this point, the N-acyl-PE molecule may function as a membrane-associated signaling or structural lipid. However, it can also be routed back into central metabolism. Glycerophosphoryl diester phosphodiesterase hydrolyzes the compound to yield 1-acyl-sn-glycerol 3-phosphate, ethanolamine, and a proton. The liberated ethanolamine is further catabolized by ethanolamine ammonia-lyase, which converts it into acetaldehyde and ammonia. Acetaldehyde is then oxidized by acetaldehyde dehydrogenase in the presence of NAD⁺ and Coenzyme A to form acetyl-CoA, a core metabolic intermediate that feeds directly into the TCA cycle or glycolysis via the acetyl-CoA.